One subsystem of 143387.63 (emmamglass/PATHGENN), a genome-scale metabolic model of Fusobacterium necrophorum subsp. funduliforme: 7 reactions and 8 genes.
The model file names no subsystems; reactions are grouped by the subsystem or pathway that their identifiers have in BiGG, VMH, KEGG or MetaCyc, so a group may be only a fragment of its pathway.
Gene identifiers with a prefix, such as mka:MK1489, appear to be sequence matches in KEGG and can belong to other species.

1. (2S)-Lactyl-2-Diphospho-5'-Guanosine:7,8-Didemethyl-8-Hydroxy-5-Deazariboflavin Lactylphosphotransferase, EC 2.7.8.28
   7,8-didemethyl-8-hydroxy-5-deazariboflavin + lactyl-(2)-diphospho-(5')-guanosine → 10-[(2S,3S,4R)-5-{[(1S)-1-carboxylatoethyl phosphonato]oxy}-2,3,4-trihydroxypentyl]-8-hydroxy- 2,4-dioxo-2H,3H,4H,10H-pyrimido[4,5-b]quinolin-3-ide + GMP + H+  (cytosol)
   Genes: mka:MK1489

2. Fructose-Bisphosphate Aldolase, Putative, EC 4.1.2.13
   Glycerone-phosphate + Glyceraldehyde3-phosphate ⇌ D-fructose-1,6-bisphosphate  (cytosol)
   Genes: fnf:BSQ88_07650

3. Fructose-1,6-Bisphosphatase, Putative / D-Fructose-1,6-Bisphosphate 1-Phosphohydrolase, Putative / Fbpase, Putative, EC 3.1.3.11
   D-fructose-1,6-bisphosphate + H2O ⇌ D-fructose-6-phosphate + Phosphate  (cytosol)
   Genes: fnf:BSQ88_06605 or fnf:BSQ88_06810

4. Phosphofructokinase, EC 2.7.1.11
   ATP + D-fructose-6-phosphate ⇌ ADP + H+ + D-fructose-1,6-bisphosphate  (cytosol)
   Genes: fnf:BSQ88_09360

5. (R)-2-phospho-3-sulfolactate phosphohydrolase, EC 3.1.3.71
   (2R)-Phosphosulfolactate + H2O → (2R)-3-Sulfolactate + Phosphate  (cytosol)
   Genes: fnf:BSQ88_04135

6. Formate dehydrogenase (NADP+), EC 1.17.1.10, 1.2.1.43
   NADP + Formate → NADPH + CO2  (cytosol)
   Genes: psel:GM415_12865

7. 5,10-methylenetetrahydromethanopterin:glycine hydroxymethyltransferase, EC 2.1.2.-, 2.1.2.1
   H4MPT + L-Serine ⇌ 5,10-Methylenetetrahydromethanopterin + H2O + Glycine  (cytosol)
   Genes: fnf:BSQ88_04915

Subsystem: Methane metabolism